S1SBMLmodel (Benjamin-Reyes-S/MitoCore-curation-workflow): Glycine cleavage system (GCS)
Organism: Homo sapiens
3 reactions and 3 genes.

1. GCCam Glycine + Lipoylprotein --> S-Aminomethyldihydrolipoylprotein + CO2 (GCCam), EC 1.4.4.2
   H + Glycine + Lipoylprotein ⇌ CO2 + S-Aminomethyldihydrolipoylprotein  (mitochondrion)
   Genes: GLDC

2. GCCbim S-Aminomethyldihydrolipoylprotein + Tetrahydrofolate --> Dihydrolipoylprotein + 5,10-Methylenetetrahydrofolate + Ammonia (GCCbim), EC 2.1.2.10
   Tetrahydrofolate + S-Aminomethyldihydrolipoylprotein ⇌ Ammonia + 5,10-Methylenetetrahydrofolate + Dihydrolipoylprotein  (mitochondrion)
   Genes: AMT

3. GCCcm Dihydrolipoylprotein + NAD+ --> Lipoylprotein + NADH + H+ (GCCcm), EC 1.8.1.4
   NAD + Dihydrolipoylprotein ⇌ H + NADH + Lipoylprotein  (mitochondrion)
   Genes: DLD